One subsystem of Model Exported from COBRA Toolbox (qLSLab/integrate), a genome-scale metabolic model of an organism or community that the file does not name: 17 reactions and 11 genes.
The model file names no subsystems; reactions are grouped by the subsystem or pathway that their identifiers have in BiGG, VMH, KEGG or MetaCyc, so a group may be only a fragment of its pathway.

1. PAICS2, EC 6.3.2.6
   aspartatec + ATPc + 5phosphoribosyl4carboxy5aminoimidazolec => ADPc + Hc + Pic + SAICARc  (cytoplasm)
   Genes: HGNC:8587

2. PAICS3, EC 4.3.2.2
   SAICARc => fumaratec + AICARc  (cytoplasm)
   Genes: HGNC:291

3. ATIC1, EC 2.1.2.3
   10formylTHFc + AICARc => THFc + FAICARc  (cytoplasm)
   Genes: HGNC:794

4. ATIC2, EC 2.1.2.3, 3.5.4.10
   FAICARc => H2Oc + IMPc  (cytoplasm)
   Genes: HGNC:794

5. PPAT, EC 2.4.2.14
   glutaminec + H2Oc + PRPPc => glutamatec + Ppic + 5phosphoribosylaminec  (cytoplasm)
   Genes: HGNC:9238

6. GART1, EC 6.3.4.13
   ATPc + glycinec + 5phosphoribosylaminec => ADPc + Hc + Pic + GARc  (cytoplasm)
   Genes: HGNC:4163

7. GART2, EC 2.1.2.2
   GARc + 10formylTHFc => Hc + THFc + NformylGARc  (cytoplasm)
   Genes: HGNC:4163

8. PFAS, EC 6.3.5.3
   glutaminec + ATPc + H2Oc + NformylGARc => glutamatec + ADPc + Hc + Pic + 5phosphoribosylformylglycinamidinec  (cytoplasm)
   Genes: HGNC:8863

9. GART3, EC 6.3.3.1
   ATPc + 5phosphoribosylformylglycinamidinec => ADPc + 2 Hc + Pic + AIRc  (cytoplasm)
   Genes: HGNC:4163

10. CAD3, EC 3.5.2.3
   Hc + NcarbamoylLaspartatec => H2Oc + Sdihydroorotatec  (cytoplasm)
   Genes: HGNC:1424

11. GMP synthase, EC 6.3.5.2
   glutaminec + ATPc + H2Oc + xanthosine5Pc => glutamatec + AMPc + Ppic + 2 Hc + GMPc  (cytoplasm)
   Genes: HGNC:4378

12. UMPS2, EC 4.1.1.23
   Hc + orotidine5phosphatec => CO2c + UMPc  (cytoplasm)
   Genes: HGNC:12563

13. Adenylosuccinate synthase, EC 6.3.4.4
   aspartatec + GTPc + IMPc => 2 Hc + Pic + GDPc + adenylosuccinatec  (cytoplasm)
   Genes: HGNC:292 or HGNC:20093

14. ADSL, EC 4.3.2.2
   adenylosuccinatec => fumaratec + AMPc  (cytoplasm)
   Genes: HGNC:291

15. GMP synthase, EC 6.3.5.2
   ATPc + NH3c + xanthosine5Pc => AMPc + Ppic + 2 Hc + GMPc  (cytoplasm)
   Genes: HGNC:4378

16. CAD2, EC 2.1.3.2
   aspartatec + carbamoylphosphatec => Hc + Pic + NcarbamoylLaspartatec  (cytoplasm)
   Genes: HGNC:1424

17. UMPS1, EC 2.4.2.10
   orotatec + PRPPc => Ppic + orotidine5phosphatec  (cytoplasm)
   Genes: HGNC:12563

Subsystem: Purine and Pyrimidine Biosynthesis